formaldehyde oxidation VII (THF pathway) in an organism or community that the file does not name
Subsystem of Andres (Talon-Jost/SynCom), a genome-scale metabolic model of an organism or community that the file does not name. It holds 3 reactions and 2 genes.

1. 5,10-methylenetetrahydrofolate:NADP+ oxidoreductase, EC 1.5.1.5
   NADP + 5-10-Methylenetetrahydrofolate <=> NADPH + 5-10-Methenyltetrahydrofolate  (cytosol)
   Genes: gnl_DSMZ_unitig_0_quiver_consensus_4615439_4616287

2. 5,10-Methenyltetrahydrofolate 5-hydrolase(decyclizing), EC 3.5.4.9
   H2O + 5-10-Methenyltetrahydrofolate <=> H+ + 10-Formyltetrahydrofolate  (cytosol)
   Genes: gnl_DSMZ_unitig_0_quiver_consensus_4615439_4616287

3. 10-Formyltetrahydrofolate amidohydrolase, EC 3.5.1.10
   H2O + 10-Formyltetrahydrofolate => H+ + Formate + Tetrahydrofolate  (cytosol)
   Genes: gnl_DSMZ_unitig_0_quiver_consensus_5548771_5547938

Genes: gnl_DSMZ_unitig_0_quiver_consensus_5548771_5547938, gnl_DSMZ_unitig_0_quiver_consensus_4615439_4616287